Fatty acid synthesis in an organism or community that the file does not name
Subsystem of MegaModel for ASV00082;seqs=402005;samples=650 from 1 members (ModelSEED/MicrobiomeNotebooks), a genome-scale metabolic model of an organism or community that the file does not name. It holds 60 reactions and 5 genes.
The model file names no subsystems; reactions are grouped by the subsystem or pathway that their identifiers have in BiGG, VMH, KEGG or MetaCyc, so a group may be only a fragment of its pathway.

1. 10-methyl-undecanoyl-ACPmalonyl-[acyl-carrier-protein] C-acyltransferase (decarboxylating), EC 2.3.1.41
   10-methyl-undecanoyl-ACP + proton + Malonyl-[acyl-carrier protein] -> 12-methyl-3-oxo-tridecanoyl-ACP + acyl carrier protein + Carbon dioxide  (cytosol)
   Genes: BN3261_RS10670 and BN3261_RS10690

2. 12-methyl-3-oxo-tridecanoyl-ACPNADP+ oxidoreductase, EC 1.1.1.100
   12-methyl-3-oxo-tridecanoyl-ACP + proton + Nicotinamide adenine dinucleotide phosphate - reduced <-> 12-methyl-3-hydroxy-tridecanoyl-ACP + Nicotinamide adenine dinucleotide phosphate  (cytosol)
   Genes: BN3261_RS06395 or BN3261_RS11870 or BN3261_RS10675

3. 12-methyl-tridecanoyl-ACPmalonyl-[acyl-carrier-protein] C-acyltransferase (decarboxylating), EC 2.3.1.41
   12-methyl-tridecanoyl-ACP + proton + Malonyl-[acyl-carrier protein] -> 14-methyl-3-oxo-pentadecanoyl-ACP + acyl carrier protein + Carbon dioxide  (cytosol)
   Genes: BN3261_RS10690 and BN3261_RS10670

4. 14-methyl-3-oxo-pentadecanoyl-ACPNADP+ oxidoreductase, EC 1.1.1.100
   14-methyl-3-oxo-pentadecanoyl-ACP + proton + Nicotinamide adenine dinucleotide phosphate - reduced <-> 14-methyl-3-hydroxy-pentadecanoyl-ACP + Nicotinamide adenine dinucleotide phosphate  (cytosol)
   Genes: BN3261_RS10675 or BN3261_RS11870 or BN3261_RS06395

5. 2-methylpropionyl-ACPmalonyl-[acyl-carrier-protein] C-acyltransferase (decarboxylating), EC 2.3.1.41
   2-methylpropionyl-ACP,isobutyryl-ACP + proton + Malonyl-[acyl-carrier protein] -> 4-methyl-3-oxo-pentanoyl-ACP + acyl carrier protein + Carbon dioxide  (cytosol)
   Genes: BN3261_RS10670 and BN3261_RS10690

6. 4-methyl-3-oxo-pentanoyl-ACPNADP+ oxidoreductase, EC 1.1.1.100
   4-methyl-3-oxo-pentanoyl-ACP + proton + Nicotinamide adenine dinucleotide phosphate - reduced <-> 4-methyl-3-hydroxy-pentanoyl-ACP + Nicotinamide adenine dinucleotide phosphate  (cytosol)
   Genes: BN3261_RS11870 or BN3261_RS10675 or BN3261_RS06395

7. 3-methylbutanoyl-ACPmalonyl-[acyl-carrier-protein] C-acyltransferase (decarboxylating), EC 2.3.1.41
   3-methylbutanoyl-ACP,isovaleryl-ACP + proton + Malonyl-[acyl-carrier protein] -> 5-methyl-3-oxo-hexanoyl-ACP + acyl carrier protein + Carbon dioxide  (cytosol)
   Genes: BN3261_RS10670 and BN3261_RS10690

8. 5-methyl-3-oxo-hexanoyl-ACPNADP+ oxidoreductase, EC 1.1.1.100
   5-methyl-3-oxo-hexanoyl-ACP + proton + Nicotinamide adenine dinucleotide phosphate - reduced <-> 5-methyl-3-hydroxy-hexanoyl-ACP + Nicotinamide adenine dinucleotide phosphate  (cytosol)
   Genes: BN3261_RS11870 or BN3261_RS10675 or BN3261_RS06395

9. 5-methyl-3-hydroxy-hexanoyl-ACP hydro-lyase, EC 4.2.1.59
   5-methyl-3-hydroxy-hexanoyl-ACP -> 5-methyl-trans-hex-2-enoyl-ACP + Water  (cytosol)

10. 5mthex2eACP[c][e]:nad[c]P+ oxidoreductase (A-specific), EC 1.3.1.10
   5-methyl-trans-hex-2-enoyl-ACP + proton + Nicotinamide adenine dinucleotide phosphate - reduced -> 5-methyl-hexanoyl-ACP + Nicotinamide adenine dinucleotide phosphate  (cytosol)

11. 5-methyl-hexanoyl-ACPmalonyl-[acyl-carrier-protein] C-acyltransferase (decarboxylating), EC 2.3.1.41
   5-methyl-hexanoyl-ACP + proton + Malonyl-[acyl-carrier protein] -> 7-methyl-3-oxo-octanoyl-ACP + acyl carrier protein + Carbon dioxide  (cytosol)
   Genes: BN3261_RS10670 and BN3261_RS10690

12. 7-methyl-3-oxo-octanoyl-ACPNADP+ oxidoreductase, EC 1.1.1.100
   7-methyl-3-oxo-octanoyl-ACP + proton + Nicotinamide adenine dinucleotide phosphate - reduced <-> 7-methyl-3-hydroxy-octanoyl-ACP + Nicotinamide adenine dinucleotide phosphate  (cytosol)
   Genes: BN3261_RS10675 or BN3261_RS11870 or BN3261_RS06395

13. 7-methyl-3-hydroxy-octanoyl-ACP hydro-lyase, EC 4.2.1.59
   7-methyl-3-hydroxy-octanoyl-ACP -> 7-methyl-trans-oct-2-enoyl-ACP + Water  (cytosol)

14. 7-methyl-trans-oct-2-enoyl-ACPNAD+ oxidoreductase (A-specific), EC 1.3.1.9
   7-methyl-trans-oct-2-enoyl-ACP + proton + Nicotinamide adenine dinucleotide - reduced -> 7-methyl-octanoyl-ACP + Nicotinamide adenine dinucleotide  (cytosol)

15. 7-methyl-octanoyl-ACPmalonyl-[acyl-carrier-protein] C-acyltransferase (decarboxylating), EC 2.3.1.41
   7-methyl-octanoyl-ACP + proton + Malonyl-[acyl-carrier protein] -> 9-methyl-3-oxo-decanoyl-ACP + acyl carrier protein + Carbon dioxide  (cytosol)
   Genes: BN3261_RS10690 and BN3261_RS10670

16. 9-methyl-3-oxo-decanoyl-ACPNADP+ oxidoreductase, EC 1.1.1.100
   9-methyl-3-oxo-decanoyl-ACP + proton + Nicotinamide adenine dinucleotide phosphate - reduced <-> 9-methyl-3-hydroxy-decanoyl-ACP + Nicotinamide adenine dinucleotide phosphate  (cytosol)
   Genes: BN3261_RS06395 or BN3261_RS10675 or BN3261_RS11870

17. 9-methyl-3-hydroxy-decanoyl-ACP hydro-lyase, EC 4.2.1.59
   9-methyl-3-hydroxy-decanoyl-ACP -> 9-methyl-trans-dec-2-enoyl-ACP + Water  (cytosol)

18. 9-methyl-trans-dec-2-enoyl-ACPNAD+ oxidoreductase (A-specific), EC 1.3.1.9
   9-methyl-trans-dec-2-enoyl-ACP + proton + Nicotinamide adenine dinucleotide - reduced -> 9-methyl-decanoyl-ACP + Nicotinamide adenine dinucleotide  (cytosol)

19. 9-methyl-decanoyl-ACPmalonyl-[acyl-carrier-protein] C-acyltransferase (decarboxylating), EC 2.3.1.41
   9-methyl-decanoyl-ACP + proton + Malonyl-[acyl-carrier protein] -> 11-methyl-3-oxo-dodecanoyl-ACP + acyl carrier protein + Carbon dioxide  (cytosol)
   Genes: BN3261_RS10690 and BN3261_RS10670

20. 11-methyl-3-oxo-dodecanoyl-ACPNADP+ oxidoreductase, EC 1.1.1.100
   11-methyl-3-oxo-dodecanoyl-ACP + proton + Nicotinamide adenine dinucleotide phosphate - reduced <-> 11-methyl-3-hydroxy-dodecanoyl-ACP + Nicotinamide adenine dinucleotide phosphate  (cytosol)
   Genes: BN3261_RS06395 or BN3261_RS10675 or BN3261_RS11870

21. 11-methyl-3-hydroxy-dodecanoyl-ACP hydro-lyase, EC 4.2.1.59
   11-methyl-3-hydroxy-dodecanoyl-ACP -> 11-methyl-trans-dodec-2-enoyl-ACP + Water  (cytosol)

22. 11-methyl-trans-dodec-2-enoyl-ACPNAD+ oxidoreductase (A-specific), EC 1.3.1.9
   11-methyl-trans-dodec-2-enoyl-ACP + proton + Nicotinamide adenine dinucleotide - reduced -> 11-methyl-dodecanoyl-ACP + Nicotinamide adenine dinucleotide  (cytosol)

23. 11-methyl-dodecanoyl-ACPmalonyl-[acyl-carrier-protein] C-acyltransferase (decarboxylating), EC 2.3.1.41
   11-methyl-dodecanoyl-ACP + proton + Malonyl-[acyl-carrier protein] -> 13-methyl-3-oxo-tetra-decanoyl-ACP + acyl carrier protein + Carbon dioxide  (cytosol)
   Genes: BN3261_RS10670 and BN3261_RS10690

24. 13-methyl-3-oxo-tetra-decanoyl-ACPNADP+ oxidoreductase, EC 1.1.1.100
   13-methyl-3-oxo-tetra-decanoyl-ACP + proton + Nicotinamide adenine dinucleotide phosphate - reduced <-> 13-methyl-3-hydroxy-tetra-decanoyl-ACP + Nicotinamide adenine dinucleotide phosphate  (cytosol)
   Genes: BN3261_RS11870 or BN3261_RS10675 or BN3261_RS06395

25. 13-methyl-3-hydroxy-tetra-decanoyl-ACP hydro-lyase, EC 4.2.1.59
   13-methyl-3-hydroxy-tetra-decanoyl-ACP -> 13-methyl-trans-tetra-dec-2-enoyl-ACP + Water  (cytosol)

26. 13-methyl-trans-tetra-dec-2-enoyl-ACPNAD+ oxidoreductase (A-specific), EC 1.3.1.9
   13-methyl-trans-tetra-dec-2-enoyl-ACP + proton + Nicotinamide adenine dinucleotide - reduced -> 13-methyl-tetra-decanoyl-ACP + Nicotinamide adenine dinucleotide  (cytosol)

27. 13-methyl-tetra-decanoyl-ACPmalonyl-[acyl-carrier-protein] C-acyltransferase (decarboxylating), EC 2.3.1.41
   13-methyl-tetra-decanoyl-ACP + proton + Malonyl-[acyl-carrier protein] -> 15-methyl-3-oxo-hexa-decanoyl-ACP + acyl carrier protein + Carbon dioxide  (cytosol)
   Genes: BN3261_RS10690 and BN3261_RS10670

28. 15-methyl-3-oxo-hexa-decanoyl-ACPNADP+ oxidoreductase, EC 1.1.1.100
   15-methyl-3-oxo-hexa-decanoyl-ACP + proton + Nicotinamide adenine dinucleotide phosphate - reduced <-> 15-methyl-3-hydroxy-hexa-decanoyl-ACP + Nicotinamide adenine dinucleotide phosphate  (cytosol)
   Genes: BN3261_RS11870 or BN3261_RS10675 or BN3261_RS06395

29. 15-methyl-3-hydroxy-hexa-decanoyl-ACP hydro-lyase, EC 4.2.1.59
   15-methyl-3-hydroxy-hexa-decanoyl-ACP -> 15-methyl-trans-hexa-dec-2-enoyl-ACP + Water  (cytosol)

30. 15-methyl-trans-hexa-dec-2-enoyl-ACPNAD+ oxidoreductase (A-specific), EC 1.3.1.9
   15-methyl-trans-hexa-dec-2-enoyl-ACP + proton + Nicotinamide adenine dinucleotide - reduced -> 15-methyl-hexa-decanoyl-ACP + Nicotinamide adenine dinucleotide  (cytosol)

31. 4-methyl-3-oxo-hexanoyl-ACPmalonyl-[acyl-carrier-protein] C-acyltransferase (decarboxylating), EC 2.3.1.41
   2-methylbutanoyl-ACP,2-methylbutyryl-ACP + proton + Malonyl-[acyl-carrier protein] -> 4-methyl-3-oxo-hexanoyl-ACP + acyl carrier protein + Carbon dioxide  (cytosol)
   Genes: BN3261_RS10690 and BN3261_RS10670

32. 4-methyl-3-oxo-hexanoyl-ACPNADP+ oxidoreductase, EC 1.1.1.100
   4-methyl-3-oxo-hexanoyl-ACP + proton + Nicotinamide adenine dinucleotide phosphate - reduced <-> 4-methyl-3-hydroxy-hexanoyl-ACP + Nicotinamide adenine dinucleotide phosphate  (cytosol)
   Genes: BN3261_RS06395 or BN3261_RS11870 or BN3261_RS10675

33. 4-methyl-3-hydroxy-hexanoyl-ACP hydro-lyase, EC 4.2.1.59
   4-methyl-3-hydroxy-hexanoyl-ACP -> 4-methyl-trans-hex-2-enoyl-ACP + Water  (cytosol)

34. 4mthex2eACP[c][e]:nad[c]P+ oxidoreductase (A-specific), EC 1.3.1.10
   4-methyl-trans-hex-2-enoyl-ACP + proton + Nicotinamide adenine dinucleotide phosphate - reduced -> 4-methyl-hexanoyl-ACP + Nicotinamide adenine dinucleotide phosphate  (cytosol)

35. 4-methyl-hexanoyl-ACPmalonyl-[acyl-carrier-protein] C-acyltransferase (decarboxylating), EC 2.3.1.41
   4-methyl-hexanoyl-ACP + proton + Malonyl-[acyl-carrier protein] -> 6-methyl-3-oxo-octanoyl-ACP + acyl carrier protein + Carbon dioxide  (cytosol)
   Genes: BN3261_RS10690 and BN3261_RS10670

36. 6-methyl-3-oxo-octanoyl-ACPNADP+ oxidoreductase, EC 1.1.1.100
   6-methyl-3-oxo-octanoyl-ACP + proton + Nicotinamide adenine dinucleotide phosphate - reduced <-> 6-methyl-3-hydroxy-octanoyl-ACP + Nicotinamide adenine dinucleotide phosphate  (cytosol)
   Genes: BN3261_RS06395 or BN3261_RS10675 or BN3261_RS11870

37. 6-methyl-3-hydroxy-octanoyl-ACP hydro-lyase, EC 4.2.1.59
   6-methyl-3-hydroxy-octanoyl-ACP -> 6-methyl-trans-oct-2-enoyl-ACP + Water  (cytosol)

38. 6-methyl-trans-oct-2-enoyl-ACPNAD+ oxidoreductase (A-specific), EC 1.3.1.9
   6-methyl-trans-oct-2-enoyl-ACP + proton + Nicotinamide adenine dinucleotide - reduced -> 6-methyl-octanoyl-ACP + Nicotinamide adenine dinucleotide  (cytosol)

39. 6-methyl-octanoyl-ACPmalonyl-[acyl-carrier-protein] C-acyltransferase (decarboxylating), EC 2.3.1.41
   6-methyl-octanoyl-ACP + proton + Malonyl-[acyl-carrier protein] -> 8-methyl-3-oxo-decanoyl-ACP + acyl carrier protein + Carbon dioxide  (cytosol)
   Genes: BN3261_RS10670 and BN3261_RS10690

40. 8-methyl-3-oxo-decanoyl-ACPNADP+ oxidoreductase, EC 1.1.1.100
   8-methyl-3-oxo-decanoyl-ACP + proton + Nicotinamide adenine dinucleotide phosphate - reduced <-> 8-methyl-3-hydroxy-decanoyl-ACP + Nicotinamide adenine dinucleotide phosphate  (cytosol)
   Genes: BN3261_RS06395 or BN3261_RS11870 or BN3261_RS10675

41. 8-methyl-3-hydroxy-decanoyl-ACP hydro-lyase, EC 4.2.1.59
   8-methyl-3-hydroxy-decanoyl-ACP -> 8-methyl-trans-dec-2-enoyl-ACP + Water  (cytosol)

42. 8-methyl-trans-dec-2-enoyl-ACPNAD+ oxidoreductase (A-specific), EC 1.3.1.9
   8-methyl-trans-dec-2-enoyl-ACP + proton + Nicotinamide adenine dinucleotide - reduced -> 8-methyl-decanoyl-ACP + Nicotinamide adenine dinucleotide  (cytosol)

43. 8-methyl-decanoyl-ACPmalonyl-[acyl-carrier-protein] C-acyltransferase (decarboxylating), EC 2.3.1.41
   8-methyl-decanoyl-ACP + proton + Malonyl-[acyl-carrier protein] -> 10-methyl-3-oxo-dodecanoyl-ACP + acyl carrier protein + Carbon dioxide  (cytosol)
   Genes: BN3261_RS10690 and BN3261_RS10670

44. 10-methyl-3-oxo-dodecanoyl-ACPNADP+ oxidoreductase, EC 1.1.1.100
   10-methyl-3-oxo-dodecanoyl-ACP + proton + Nicotinamide adenine dinucleotide phosphate - reduced <-> 10-methyl-3-hydroxy-dodecanoyl-ACP + Nicotinamide adenine dinucleotide phosphate  (cytosol)
   Genes: BN3261_RS10675 or BN3261_RS11870 or BN3261_RS06395

45. 10-methyl-3-hydroxy-dodecanoyl-ACP hydro-lyase, EC 4.2.1.59
   10-methyl-3-hydroxy-dodecanoyl-ACP -> 10-methyl-trans-dodec-2-enoyl-ACP + Water  (cytosol)

46. 10-methyl-trans-dodec-2-enoyl-ACPNAD+ oxidoreductase (A-specific), EC 1.3.1.9
   10-methyl-trans-dodec-2-enoyl-ACP + proton + Nicotinamide adenine dinucleotide - reduced -> 10-methyl-dodecanoyl-ACP + Nicotinamide adenine dinucleotide  (cytosol)

47. 10-methyl-dodecanoyl-ACPmalonyl-[acyl-carrier-protein] C-acyltransferase (decarboxylating), EC 2.3.1.41
   10-methyl-dodecanoyl-ACP + proton + Malonyl-[acyl-carrier protein] -> 12-methyl-3-oxo-tetra-decanoyl-ACP + acyl carrier protein + Carbon dioxide  (cytosol)
   Genes: BN3261_RS10690 and BN3261_RS10670

48. 12-methyl-3-oxo-tetra-decanoyl-ACPNADP+ oxidoreductase, EC 1.1.1.100
   12-methyl-3-oxo-tetra-decanoyl-ACP + proton + Nicotinamide adenine dinucleotide phosphate - reduced <-> 12-methyl-3-hydroxy-tetra-decanoyl-ACP + Nicotinamide adenine dinucleotide phosphate  (cytosol)
   Genes: BN3261_RS11870 or BN3261_RS10675 or BN3261_RS06395

49. 12-methyl-3-hydroxy-tetra-decanoyl-ACP hydro-lyase, EC 4.2.1.59
   12-methyl-3-hydroxy-tetra-decanoyl-ACP -> 12-methyl-trans-tetra-dec-2-enoyl-ACP + Water  (cytosol)

50. 12-methyl-trans-tetra-dec-2-enoyl-ACPNAD+ oxidoreductase (A-specific), EC 1.3.1.9
   12-methyl-trans-tetra-dec-2-enoyl-ACP + proton + Nicotinamide adenine dinucleotide - reduced -> 12-methyl-tetra-decanoyl-ACP + Nicotinamide adenine dinucleotide  (cytosol)

51. 12-methyl-tetra-decanoyl-ACPmalonyl-[acyl-carrier-protein] C-acyltransferase (decarboxylating), EC 2.3.1.41
   12-methyl-tetra-decanoyl-ACP + proton + Malonyl-[acyl-carrier protein] -> 14-methyl-3-oxo-hexa-decanoyl-ACP + acyl carrier protein + Carbon dioxide  (cytosol)
   Genes: BN3261_RS10690 and BN3261_RS10670

52. 14-methyl-3-oxo-hexa-decanoyl-ACPNADP+ oxidoreductase, EC 1.1.1.100
   14-methyl-3-oxo-hexa-decanoyl-ACP + proton + Nicotinamide adenine dinucleotide phosphate - reduced <-> 14-methyl-3-hydroxy-hexa-decanoyl-ACP + Nicotinamide adenine dinucleotide phosphate  (cytosol)
   Genes: BN3261_RS06395 or BN3261_RS10675 or BN3261_RS11870

53. 14-methyl-3-hydroxy-hexa-decanoyl-ACP hydro-lyase, EC 4.2.1.59
   14-methyl-3-hydroxy-hexa-decanoyl-ACP -> 14-methyl-trans-hexa-dec-2-enoyl-ACP + Water  (cytosol)

54. 14mtpalm2eACP[c][e]:nad[c]P+ oxidoreductase (A-specific), EC 1.3.1.10
   14-methyl-trans-hexa-dec-2-enoyl-ACP + proton + Nicotinamide adenine dinucleotide phosphate - reduced -> 14-methyl-hexa-decanoyl-ACP + Nicotinamide adenine dinucleotide phosphate  (cytosol)

55. 4-methyl-pentanoyl-ACPmalonyl-[acyl-carrier-protein] C-acyltransferase (decarboxylating), EC 2.3.1.41
   4-methyl-pentanoyl-ACP + proton + Malonyl-[acyl-carrier protein] -> 6-methyl-3-oxo-heptanoyl-ACP + acyl carrier protein + Carbon dioxide  (cytosol)
   Genes: BN3261_RS10690 and BN3261_RS10670

56. 6-methyl-3-oxo-heptanoyl-ACPNADP+ oxidoreductase, EC 1.1.1.100
   6-methyl-3-oxo-heptanoyl-ACP + proton + Nicotinamide adenine dinucleotide phosphate - reduced <-> 6-methyl-3-hydroxy-heptanoyl-ACP + Nicotinamide adenine dinucleotide phosphate  (cytosol)
   Genes: BN3261_RS06395 or BN3261_RS11870 or BN3261_RS10675

57. 6-methyl-heptanoyl-ACPmalonyl-[acyl-carrier-protein] C-acyltransferase (decarboxylating), EC 2.3.1.41
   6-methyl-heptanoyl-ACP + proton + Malonyl-[acyl-carrier protein] -> 8-methyl-3-oxo-nonanoyl-ACP + acyl carrier protein + Carbon dioxide  (cytosol)
   Genes: BN3261_RS10670 and BN3261_RS10690

58. 8-methyl-3-oxo-nonanoyl-ACPNADP+ oxidoreductase, EC 1.1.1.100
   8-methyl-3-oxo-nonanoyl-ACP + proton + Nicotinamide adenine dinucleotide phosphate - reduced <-> 8-methyl-3-hydroxy-nonanoyl-ACP + Nicotinamide adenine dinucleotide phosphate  (cytosol)
   Genes: BN3261_RS06395 or BN3261_RS11870 or BN3261_RS10675

59. 8-methyl-nonanoyl-ACPmalonyl-[acyl-carrier-protein] C-acyltransferase (decarboxylating), EC 2.3.1.41
   8-methyl-nonanoyl-ACP + proton + Malonyl-[acyl-carrier protein] -> 10-methyl-3-oxo-undecanoyl-ACP + acyl carrier protein + Carbon dioxide  (cytosol)
   Genes: BN3261_RS10670 and BN3261_RS10690

60. 10-methyl-3-oxo-undecanoyl-ACPNADP+ oxidoreductase, EC 1.1.1.100
   10-methyl-3-oxo-undecanoyl-ACP + proton + Nicotinamide adenine dinucleotide phosphate - reduced <-> 10-methyl-3-hydroxy-undecanoyl-ACP + Nicotinamide adenine dinucleotide phosphate  (cytosol)
   Genes: BN3261_RS11870 or BN3261_RS10675 or BN3261_RS06395